# Metabolic pathways - Escherichia coli O17:K52:H18 UMN026 (ExPEC) (part 1 of 10)
KEGG pathway eum01100
Organism: Escherichia coli O17:K52:H18 UMN026 (ExPEC) (Prokaryotes > Bacteria > Enterobacteria > Escherichia)
Derived from the reference map by orthology, which does not show that the pathway is active here.
Class: Pathway map

## Fatty acid biosynthesis, elongation (module M00083, complete in this genome)
(1) Acetyl-[acyl-carrier protein] + Malonyl-[acyl-carrier protein] <=> Acetoacetyl-[acp]. Acetyl-[acyl-carrier protein] + Malonyl-[acyl-carrier protein] <=> Acetoacetyl-[acp] + CO2 + Acyl-carrier protein (R04355, EC 2.3.1.179, 2.3.1.41). Catalysed by 3-oxoacyl-[acyl-carrier-protein] synthase I: fabB (ECUMN_2663), ECUMN_3952; 3-oxoacyl-[acyl-carrier-protein] synthase II: fabF (ECUMN_1270), ECUMN_3955.
(2) Acetoacetyl-[acp] <=> (3R)-3-Hydroxybutanoyl-[acyl-carrier protein]. (3R)-3-Hydroxybutanoyl-[acyl-carrier protein] + NADP+ <=> Acetoacetyl-[acp] + NADPH + H+ (R04533, EC 1.1.1.100). Catalysed by 3-oxoacyl-[acyl-carrier protein] reductase: fabG (ECUMN_1268), ECUMN_3954.
(3) (3R)-3-Hydroxybutanoyl-[acyl-carrier protein] <=> But-2-enoyl-[acyl-carrier protein]. (3R)-3-Hydroxybutanoyl-[acyl-carrier protein] <=> But-2-enoyl-[acyl-carrier protein] + H2O (R04428, EC 4.2.1.59). Catalysed by 3-hydroxyacyl-[acyl-carrier protein] dehydratase / trans-2-decenoyl-[acyl-carrier protein] isomerase: fabA (ECUMN_1143); 3-hydroxyacyl-[acyl-carrier-protein] dehydratase: fabZ (ECUMN_0177).
(4) But-2-enoyl-[acyl-carrier protein] <=> Butyryl-[acp]. Butyryl-[acp] + NAD+ <=> But-2-enoyl-[acyl-carrier protein] + NADH + H+ (R04429, EC 1.3.1.9). Catalysed by enoyl-[acyl-carrier protein] reductase I: fabI (ECUMN_1592). Alternatively: Butyryl-[acp] + NADP+ <=> But-2-enoyl-[acyl-carrier protein] + NADPH + H+ (R04430, EC 1.3.1.10). Catalysed by enoyl-[acyl-carrier protein] reductase I: fabI.
(5) Butyryl-[acp] + Malonyl-[acyl-carrier protein] <=> 3-Oxohexanoyl-[acp]. Butyryl-[acp] + Malonyl-[acyl-carrier protein] <=> 3-Oxohexanoyl-[acp] + CO2 + Acyl-carrier protein (R04952, EC 2.3.1.179, 2.3.1.41). Catalysed by 3-oxoacyl-[acyl-carrier-protein] synthase I: fabB, ECUMN_3952; 3-oxoacyl-[acyl-carrier-protein] synthase II: fabF, ECUMN_3955.
(6) 3-Oxohexanoyl-[acp] <=> (3R)-3-Hydroxyhexanoyl-[acyl-carrier protein]. (3R)-3-Hydroxyhexanoyl-[acyl-carrier protein] + NADP+ <=> 3-Oxohexanoyl-[acp] + NADPH + H+ (R04953, EC 1.1.1.100). Catalysed by 3-oxoacyl-[acyl-carrier protein] reductase: fabG, ECUMN_3954.
(7) (3R)-3-Hydroxyhexanoyl-[acyl-carrier protein] <=> trans-Hex-2-enoyl-[acp]. (3R)-3-Hydroxyhexanoyl-[acyl-carrier protein] <=> trans-Hex-2-enoyl-[acp] + H2O (R04954, EC 4.2.1.59). Catalysed by 3-hydroxyacyl-[acyl-carrier protein] dehydratase / trans-2-decenoyl-[acyl-carrier protein] isomerase: fabA; 3-hydroxyacyl-[acyl-carrier-protein] dehydratase: fabZ.
(8) trans-Hex-2-enoyl-[acp] <=> Hexanoyl-[acp]. Hexanoyl-[acp] + NAD+ <=> trans-Hex-2-enoyl-[acp] + NADH + H+ (R04955, EC 1.3.1.9). Catalysed by enoyl-[acyl-carrier protein] reductase I: fabI. Alternatively: Hexanoyl-[acp] + NADP+ <=> trans-Hex-2-enoyl-[acp] + NADPH + H+ (R04956, EC 1.3.1.10). Catalysed by enoyl-[acyl-carrier protein] reductase I: fabI.
(9) Hexanoyl-[acp] + Malonyl-[acyl-carrier protein] <=> 3-Oxooctanoyl-[acp]. Hexanoyl-[acp] + Malonyl-[acyl-carrier protein] <=> 3-Oxooctanoyl-[acp] + CO2 + Acyl-carrier protein (R04957, EC 2.3.1.179, 2.3.1.41). Catalysed by 3-oxoacyl-[acyl-carrier-protein] synthase I: fabB, ECUMN_3952; 3-oxoacyl-[acyl-carrier-protein] synthase II: fabF, ECUMN_3955.
(10) 3-Oxooctanoyl-[acp] <=> (3R)-3-Hydroxyoctanoyl-[acyl-carrier protein]. (3R)-3-Hydroxyoctanoyl-[acyl-carrier protein] + NADP+ <=> 3-Oxooctanoyl-[acp] + NADPH + H+ (R04536, EC 1.1.1.100). Catalysed by 3-oxoacyl-[acyl-carrier protein] reductase: fabG, ECUMN_3954.
(11) (3R)-3-Hydroxyoctanoyl-[acyl-carrier protein] <=> trans-Oct-2-enoyl-[acp]. (3R)-3-Hydroxyoctanoyl-[acyl-carrier protein] <=> trans-Oct-2-enoyl-[acp] + H2O (R04537, EC 4.2.1.59). Catalysed by 3-hydroxyacyl-[acyl-carrier protein] dehydratase / trans-2-decenoyl-[acyl-carrier protein] isomerase: fabA; 3-hydroxyacyl-[acyl-carrier-protein] dehydratase: fabZ.
(12) trans-Oct-2-enoyl-[acp] <=> Octanoyl-[acp]. Octanoyl-[acp] + NAD+ <=> trans-Oct-2-enoyl-[acp] + NADH + H+ (R04958, EC 1.3.1.9). Catalysed by enoyl-[acyl-carrier protein] reductase I: fabI. Alternatively: Octanoyl-[acp] + NADP+ <=> trans-Oct-2-enoyl-[acp] + NADPH + H+ (R04959, EC 1.3.1.10). Catalysed by enoyl-[acyl-carrier protein] reductase I: fabI.
(13) Octanoyl-[acp] + Malonyl-[acyl-carrier protein] <=> 3-Oxodecanoyl-[acp]. Octanoyl-[acp] + Malonyl-[acyl-carrier protein] <=> 3-Oxodecanoyl-[acp] + CO2 + Acyl-carrier protein (R04960, EC 2.3.1.179, 2.3.1.41). Catalysed by 3-oxoacyl-[acyl-carrier-protein] synthase I: fabB, ECUMN_3952; 3-oxoacyl-[acyl-carrier-protein] synthase II: fabF, ECUMN_3955.
(14) 3-Oxodecanoyl-[acp] <=> (3R)-3-Hydroxydecanoyl-[acyl-carrier protein]. (3R)-3-Hydroxydecanoyl-[acyl-carrier protein] + NADP+ <=> 3-Oxodecanoyl-[acp] + NADPH (R04534, EC 1.1.1.100). Catalysed by 3-oxoacyl-[acyl-carrier protein] reductase: fabG, ECUMN_3954.
(15) (3R)-3-Hydroxydecanoyl-[acyl-carrier protein] <=> trans-Dec-2-enoyl-[acp]. (3R)-3-Hydroxydecanoyl-[acyl-carrier protein] <=> trans-Dec-2-enoyl-[acp] + H2O (R04535, EC 4.2.1.59). Catalysed by 3-hydroxyacyl-[acyl-carrier protein] dehydratase / trans-2-decenoyl-[acyl-carrier protein] isomerase: fabA; 3-hydroxyacyl-[acyl-carrier-protein] dehydratase: fabZ.
(16) trans-Dec-2-enoyl-[acp] <=> Decanoyl-[acp]. Decanoyl-[acp] + NAD+ <=> trans-Dec-2-enoyl-[acp] + NADH + H+ (R04961, EC 1.3.1.9). Catalysed by enoyl-[acyl-carrier protein] reductase I: fabI. Alternatively: Decanoyl-[acp] + NADP+ <=> trans-Dec-2-enoyl-[acp] + NADPH + H+ (R04962, EC 1.3.1.10). Catalysed by enoyl-[acyl-carrier protein] reductase I: fabI.
(17) Decanoyl-[acp] + Malonyl-[acyl-carrier protein] <=> 3-Oxododecanoyl-[acp]. Decanoyl-[acp] + Malonyl-[acyl-carrier protein] <=> 3-Oxododecanoyl-[acp] + CO2 + Acyl-carrier protein (R04963, EC 2.3.1.179, 2.3.1.41). Catalysed by 3-oxoacyl-[acyl-carrier-protein] synthase I: fabB, ECUMN_3952; 3-oxoacyl-[acyl-carrier-protein] synthase II: fabF, ECUMN_3955.
(18) 3-Oxododecanoyl-[acp] <=> (3R)-3-Hydroxydodecanoyl-[acyl-carrier protein]. (3R)-3-Hydroxydodecanoyl-[acyl-carrier protein] + NADP+ <=> 3-Oxododecanoyl-[acp] + NADPH + H+ (R04964, EC 1.1.1.100). Catalysed by 3-oxoacyl-[acyl-carrier protein] reductase: fabG, ECUMN_3954.
(19) (3R)-3-Hydroxydodecanoyl-[acyl-carrier protein] <=> trans-Dodec-2-enoyl-[acp]. (3R)-3-Hydroxydodecanoyl-[acyl-carrier protein] <=> trans-Dodec-2-enoyl-[acp] + H2O (R04965, EC 4.2.1.59). Catalysed by 3-hydroxyacyl-[acyl-carrier protein] dehydratase / trans-2-decenoyl-[acyl-carrier protein] isomerase: fabA; 3-hydroxyacyl-[acyl-carrier-protein] dehydratase: fabZ.
(20) trans-Dodec-2-enoyl-[acp] <=> Dodecanoyl-[acyl-carrier protein]. Dodecanoyl-[acyl-carrier protein] + NAD+ <=> trans-Dodec-2-enoyl-[acp] + NADH + H+ (R04724, EC 1.3.1.9). Catalysed by enoyl-[acyl-carrier protein] reductase I: fabI. Alternatively: Dodecanoyl-[acyl-carrier protein] + NADP+ <=> trans-Dodec-2-enoyl-[acp] + NADPH + H+ (R04725, EC 1.3.1.10). Catalysed by enoyl-[acyl-carrier protein] reductase I: fabI.
(21) Dodecanoyl-[acyl-carrier protein] + Malonyl-[acyl-carrier protein] <=> 3-Oxotetradecanoyl-[acp]. Dodecanoyl-[acyl-carrier protein] + Malonyl-[acyl-carrier protein] <=> 3-Oxotetradecanoyl-[acp] + CO2 + Acyl-carrier protein (R04726, EC 2.3.1.179, 2.3.1.41). Catalysed by 3-oxoacyl-[acyl-carrier-protein] synthase I: fabB, ECUMN_3952; 3-oxoacyl-[acyl-carrier-protein] synthase II: fabF, ECUMN_3955.
(22) 3-Oxotetradecanoyl-[acp] <=> (3R)-3-Hydroxytetradecanoyl-[acyl-carrier protein]. (3R)-3-Hydroxytetradecanoyl-[acyl-carrier protein] + NADP+ <=> 3-Oxotetradecanoyl-[acp] + NADPH + H+ (R04566, EC 1.1.1.100). Catalysed by 3-oxoacyl-[acyl-carrier protein] reductase: fabG, ECUMN_3954.
(23) (3R)-3-Hydroxytetradecanoyl-[acyl-carrier protein] <=> trans-Tetradec-2-enoyl-[acp]. (3R)-3-Hydroxytetradecanoyl-[acyl-carrier protein] <=> trans-Tetradec-2-enoyl-[acp] + H2O (R04568, EC 4.2.1.59). Catalysed by 3-hydroxyacyl-[acyl-carrier protein] dehydratase / trans-2-decenoyl-[acyl-carrier protein] isomerase: fabA; 3-hydroxyacyl-[acyl-carrier-protein] dehydratase: fabZ.
(24) trans-Tetradec-2-enoyl-[acp] <=> Tetradecanoyl-[acp]. Tetradecanoyl-[acp] + NAD+ <=> trans-Tetradec-2-enoyl-[acp] + NADH + H+ (R04966, EC 1.3.1.9). Catalysed by enoyl-[acyl-carrier protein] reductase I: fabI. Alternatively: Tetradecanoyl-[acp] + NADP+ <=> trans-Tetradec-2-enoyl-[acp] + NADPH + H+ (R04967, EC 1.3.1.10). Catalysed by enoyl-[acyl-carrier protein] reductase I: fabI.
(25) Tetradecanoyl-[acp] + Malonyl-[acyl-carrier protein] <=> 3-Oxohexadecanoyl-[acp]. Tetradecanoyl-[acp] + Malonyl-[acyl-carrier protein] <=> 3-Oxohexadecanoyl-[acp] + CO2 + Acyl-carrier protein (R04968, EC 2.3.1.179, 2.3.1.41). Catalysed by 3-oxoacyl-[acyl-carrier-protein] synthase I: fabB, ECUMN_3952; 3-oxoacyl-[acyl-carrier-protein] synthase II: fabF, ECUMN_3955.
(26) 3-Oxohexadecanoyl-[acp] <=> (3R)-3-Hydroxypalmitoyl-[acyl-carrier protein]. (3R)-3-Hydroxypalmitoyl-[acyl-carrier protein] + NADP+ <=> 3-Oxohexadecanoyl-[acp] + NADPH + H+ (R04543, EC 1.1.1.100). Catalysed by 3-oxoacyl-[acyl-carrier protein] reductase: fabG, ECUMN_3954.
(27) (3R)-3-Hydroxypalmitoyl-[acyl-carrier protein] <=> trans-Hexadec-2-enoyl-[acp]. (3R)-3-Hydroxypalmitoyl-[acyl-carrier protein] <=> trans-Hexadec-2-enoyl-[acp] + H2O (R04544, EC 4.2.1.59). Catalysed by 3-hydroxyacyl-[acyl-carrier protein] dehydratase / trans-2-decenoyl-[acyl-carrier protein] isomerase: fabA; 3-hydroxyacyl-[acyl-carrier-protein] dehydratase: fabZ.
(28) trans-Hexadec-2-enoyl-[acp] <=> Hexadecanoyl-[acp]. Hexadecanoyl-[acp] + NAD+ <=> trans-Hexadec-2-enoyl-[acp] + NADH + H+ (R04969, EC 1.3.1.9). Catalysed by enoyl-[acyl-carrier protein] reductase I: fabI. Alternatively: Hexadecanoyl-[acp] + NADP+ <=> trans-Hexadec-2-enoyl-[acp] + NADPH + H+ (R04970, EC 1.3.1.10). Catalysed by enoyl-[acyl-carrier protein] reductase I: fabI.

## beta-Oxidation (module M00087, complete in this genome)
(1) Palmitoyl-CoA <=> trans-Hexadec-2-enoyl-CoA. Palmitoyl-CoA + FAD <=> trans-Hexadec-2-enoyl-CoA + FADH2 (R01279, EC 1.3.99.-). Catalysed by acyl-CoA dehydrogenase: fadE (ECUMN_0242).
(2) trans-Hexadec-2-enoyl-CoA <=> (S)-3-Hydroxyhexadecanoyl-CoA. (S)-3-Hydroxyhexadecanoyl-CoA <=> trans-Hexadec-2-enoyl-CoA + H2O (R04738, EC 4.2.1.17). Catalysed by 3-hydroxyacyl-CoA dehydrogenase / enoyl-CoA hydratase / 3-hydroxybutyryl-CoA epimerase: yfcX (ECUMN_2680); 3-hydroxyacyl-CoA dehydrogenase / enoyl-CoA hydratase / 3-hydroxybutyryl-CoA epimerase / enoyl-CoA isomerase: fadB (ECUMN_4370).
(3) (S)-3-Hydroxyhexadecanoyl-CoA <=> 3-Oxopalmitoyl-CoA. (S)-3-Hydroxyhexadecanoyl-CoA + NAD+ <=> 3-Oxopalmitoyl-CoA + NADH + H+ (R04737, EC 1.1.1.35). Catalysed by 3-hydroxyacyl-CoA dehydrogenase / enoyl-CoA hydratase / 3-hydroxybutyryl-CoA epimerase: yfcX; 3-hydroxyacyl-CoA dehydrogenase / enoyl-CoA hydratase / 3-hydroxybutyryl-CoA epimerase / enoyl-CoA isomerase: fadB.
(4) 3-Oxopalmitoyl-CoA <=> Tetradecanoyl-CoA + Acetyl-CoA. Tetradecanoyl-CoA + Acetyl-CoA <=> CoA + 3-Oxopalmitoyl-CoA (R03991, EC 2.3.1.16). Catalysed by acetyl-CoA acyltransferase: yfcY (ECUMN_2681), fadA (ECUMN_4369).
(5) Tetradecanoyl-CoA <=> trans-Tetradec-2-enoyl-CoA. Tetradecanoyl-CoA + FAD <=> trans-Tetradec-2-enoyl-CoA + FADH2 (R03990, EC 1.3.99.-). Catalysed by acyl-CoA dehydrogenase: fadE.
(6) trans-Tetradec-2-enoyl-CoA <=> (S)-3-Hydroxytetradecanoyl-CoA. (S)-3-Hydroxytetradecanoyl-CoA <=> trans-Tetradec-2-enoyl-CoA + H2O (R04740, EC 4.2.1.17). Catalysed by 3-hydroxyacyl-CoA dehydrogenase / enoyl-CoA hydratase / 3-hydroxybutyryl-CoA epimerase: yfcX; 3-hydroxyacyl-CoA dehydrogenase / enoyl-CoA hydratase / 3-hydroxybutyryl-CoA epimerase / enoyl-CoA isomerase: fadB.
(7) (S)-3-Hydroxytetradecanoyl-CoA <=> 3-Oxotetradecanoyl-CoA. (S)-3-Hydroxytetradecanoyl-CoA + NAD+ <=> 3-Oxotetradecanoyl-CoA + NADH (R04739, EC 1.1.1.35). Catalysed by 3-hydroxyacyl-CoA dehydrogenase / enoyl-CoA hydratase / 3-hydroxybutyryl-CoA epimerase: yfcX; 3-hydroxyacyl-CoA dehydrogenase / enoyl-CoA hydratase / 3-hydroxybutyryl-CoA epimerase / enoyl-CoA isomerase: fadB.
(8) 3-Oxotetradecanoyl-CoA <=> Lauroyl-CoA + Acetyl-CoA. Lauroyl-CoA + Acetyl-CoA <=> CoA + 3-Oxotetradecanoyl-CoA (R03858, EC 2.3.1.16). Catalysed by acetyl-CoA acyltransferase: yfcY, fadA.
(9) Lauroyl-CoA <=> 2-trans-Dodecenoyl-CoA. Lauroyl-CoA + FAD <=> 2-trans-Dodecenoyl-CoA + FADH2 (R03857, EC 1.3.99.-). Catalysed by acyl-CoA dehydrogenase: fadE.
(10) 2-trans-Dodecenoyl-CoA <=> (S)-3-Hydroxydodecanoyl-CoA. (S)-3-Hydroxydodecanoyl-CoA <=> 2-trans-Dodecenoyl-CoA + H2O (R04170, EC 4.2.1.17). Catalysed by 3-hydroxyacyl-CoA dehydrogenase / enoyl-CoA hydratase / 3-hydroxybutyryl-CoA epimerase: yfcX; 3-hydroxyacyl-CoA dehydrogenase / enoyl-CoA hydratase / 3-hydroxybutyryl-CoA epimerase / enoyl-CoA isomerase: fadB.
(11) (S)-3-Hydroxydodecanoyl-CoA <=> 3-Oxododecanoyl-CoA. (S)-3-Hydroxydodecanoyl-CoA + NAD+ <=> 3-Oxododecanoyl-CoA + NADH + H+ (R04741, EC 1.1.1.35). Catalysed by 3-hydroxyacyl-CoA dehydrogenase / enoyl-CoA hydratase / 3-hydroxybutyryl-CoA epimerase: yfcX; 3-hydroxyacyl-CoA dehydrogenase / enoyl-CoA hydratase / 3-hydroxybutyryl-CoA epimerase / enoyl-CoA isomerase: fadB.
(12) 3-Oxododecanoyl-CoA <=> Decanoyl-CoA + Acetyl-CoA. Decanoyl-CoA + Acetyl-CoA <=> CoA + 3-Oxododecanoyl-CoA (R04742, EC 2.3.1.16). Catalysed by acetyl-CoA acyltransferase: yfcY, fadA.
(13) Decanoyl-CoA <=> trans-Dec-2-enoyl-CoA. Decanoyl-CoA + FAD <=> trans-Dec-2-enoyl-CoA + FADH2 (R04754, EC 1.3.99.-). Catalysed by acyl-CoA dehydrogenase: fadE.
(14) trans-Dec-2-enoyl-CoA <=> (S)-Hydroxydecanoyl-CoA. (S)-Hydroxydecanoyl-CoA <=> trans-Dec-2-enoyl-CoA + H2O (R04744, EC 4.2.1.17). Catalysed by 3-hydroxyacyl-CoA dehydrogenase / enoyl-CoA hydratase / 3-hydroxybutyryl-CoA epimerase: yfcX; 3-hydroxyacyl-CoA dehydrogenase / enoyl-CoA hydratase / 3-hydroxybutyryl-CoA epimerase / enoyl-CoA isomerase: fadB.
(15) (S)-Hydroxydecanoyl-CoA <=> 3-Oxodecanoyl-CoA. Reaction R04743. No gene is listed for this step.
(16) 3-Oxodecanoyl-CoA <=> Octanoyl-CoA + Acetyl-CoA. Octanoyl-CoA + Acetyl-CoA <=> CoA + 3-Oxodecanoyl-CoA (R03778, EC 2.3.1.16). Catalysed by acetyl-CoA acyltransferase: yfcY, fadA.
(17) Octanoyl-CoA <=> trans-Oct-2-enoyl-CoA. Octanoyl-CoA + FAD <=> trans-Oct-2-enoyl-CoA + FADH2 (R03777, EC 1.3.99.-). Catalysed by acyl-CoA dehydrogenase: fadE.
(18) trans-Oct-2-enoyl-CoA <=> (S)-3-Hydroxyoctanoyl-CoA. (S)-3-Hydroxyoctanoyl-CoA <=> trans-Oct-2-enoyl-CoA + H2O (R04746, EC 4.2.1.17). Catalysed by 3-hydroxyacyl-CoA dehydrogenase / enoyl-CoA hydratase / 3-hydroxybutyryl-CoA epimerase: yfcX; 3-hydroxyacyl-CoA dehydrogenase / enoyl-CoA hydratase / 3-hydroxybutyryl-CoA epimerase / enoyl-CoA isomerase: fadB.
(19) (S)-3-Hydroxyoctanoyl-CoA <=> 3-Oxooctanoyl-CoA. (S)-3-Hydroxyoctanoyl-CoA + NAD+ <=> 3-Oxooctanoyl-CoA + NADH + H+ (R04745, EC 1.1.1.35). Catalysed by 3-hydroxyacyl-CoA dehydrogenase / enoyl-CoA hydratase / 3-hydroxybutyryl-CoA epimerase: yfcX; 3-hydroxyacyl-CoA dehydrogenase / enoyl-CoA hydratase / 3-hydroxybutyryl-CoA epimerase / enoyl-CoA isomerase: fadB.
(20) 3-Oxooctanoyl-CoA <=> Hexanoyl-CoA + Acetyl-CoA. Hexanoyl-CoA + Acetyl-CoA <=> CoA + 3-Oxooctanoyl-CoA (R04747, EC 2.3.1.16). Catalysed by acetyl-CoA acyltransferase: yfcY, fadA.
(21) Hexanoyl-CoA <=> trans-Hex-2-enoyl-CoA. Hexanoyl-CoA + FAD <=> trans-Hex-2-enoyl-CoA + FADH2 (R04751, EC 1.3.99.-). Catalysed by acyl-CoA dehydrogenase: fadE.
(22) trans-Hex-2-enoyl-CoA <=> (S)-Hydroxyhexanoyl-CoA. (S)-Hydroxyhexanoyl-CoA <=> trans-Hex-2-enoyl-CoA + H2O (R04749, EC 4.2.1.17). Catalysed by 3-hydroxyacyl-CoA dehydrogenase / enoyl-CoA hydratase / 3-hydroxybutyryl-CoA epimerase: yfcX; 3-hydroxyacyl-CoA dehydrogenase / enoyl-CoA hydratase / 3-hydroxybutyryl-CoA epimerase / enoyl-CoA isomerase: fadB.
(23) (S)-Hydroxyhexanoyl-CoA <=> 3-Oxohexanoyl-CoA. (S)-Hydroxyhexanoyl-CoA + NAD+ <=> 3-Oxohexanoyl-CoA + NADH + H+ (R04748, EC 1.1.1.35). Catalysed by 3-hydroxyacyl-CoA dehydrogenase / enoyl-CoA hydratase / 3-hydroxybutyryl-CoA epimerase: yfcX; 3-hydroxyacyl-CoA dehydrogenase / enoyl-CoA hydratase / 3-hydroxybutyryl-CoA epimerase / enoyl-CoA isomerase: fadB.
(24) 3-Oxohexanoyl-CoA <=> Butanoyl-CoA + Acetyl-CoA. Acetyl-CoA + Butanoyl-CoA <=> CoA + 3-Oxohexanoyl-CoA (R01177, EC 2.3.1.16, 2.3.1.9). Catalysed by acetyl-CoA C-acetyltransferase: atoB (ECUMN_2562), yqeF (ECUMN_3172); acetyl-CoA acyltransferase: yfcY, fadA.
(25) Butanoyl-CoA <=> Crotonoyl-CoA. Butanoyl-CoA + FAD <=> FADH2 + Crotonoyl-CoA (R01175, EC 1.3.99.-). Catalysed by acyl-CoA dehydrogenase: fadE.
(26) Crotonoyl-CoA <=> (S)-3-Hydroxybutanoyl-CoA. (S)-3-Hydroxybutanoyl-CoA <=> Crotonoyl-CoA + H2O (R03026, EC 4.2.1.17). Catalysed by 3-hydroxyacyl-CoA dehydrogenase / enoyl-CoA hydratase / 3-hydroxybutyryl-CoA epimerase: yfcX; 3-hydroxyacyl-CoA dehydrogenase / enoyl-CoA hydratase / 3-hydroxybutyryl-CoA epimerase / enoyl-CoA isomerase: fadB.
(27) (S)-3-Hydroxybutanoyl-CoA <=> Acetoacetyl-CoA. (S)-3-Hydroxybutanoyl-CoA + NAD+ <=> Acetoacetyl-CoA + NADH + H+ (R01975, EC 1.1.1.35). Catalysed by 3-hydroxyacyl-CoA dehydrogenase / enoyl-CoA hydratase / 3-hydroxybutyryl-CoA epimerase: yfcX; 3-hydroxyacyl-CoA dehydrogenase / enoyl-CoA hydratase / 3-hydroxybutyryl-CoA epimerase / enoyl-CoA isomerase: fadB.
(28) Acetoacetyl-CoA <=> Acetyl-CoA. 2 Acetyl-CoA <=> CoA + Acetoacetyl-CoA (R00238, EC 2.3.1.16, 2.3.1.9). Catalysed by acetyl-CoA C-acetyltransferase: atoB, yqeF; acetyl-CoA acyltransferase: yfcY, fadA.

## Tetrahydrofolate biosynthesis, GTP => THF (module M00126, complete in this genome)
(1) GTP <=> Formamidopyrimidine nucleoside triphosphate. GTP + H2O <=> Formamidopyrimidine nucleoside triphosphate (R00428, EC 3.5.4.16). Catalysed by GTP cyclohydrolase IA: folE (ECUMN_2487).
(2) Formamidopyrimidine nucleoside triphosphate <=> 2,5-Diaminopyrimidine nucleoside triphosphate. Formamidopyrimidine nucleoside triphosphate + H2O <=> 2,5-Diaminopyrimidine nucleoside triphosphate + Formate (R05046, EC 3.5.4.16). Catalysed by GTP cyclohydrolase IA: folE.
(3) 2,5-Diaminopyrimidine nucleoside triphosphate <=> 2,5-Diamino-6-(5'-triphosphoryl-3',4'-trihydroxy-2'-oxopentyl)-amino-4-oxopyrimidine (R05048, EC 3.5.4.16). Catalysed by GTP cyclohydrolase IA: folE.
(4) 2,5-Diamino-6-(5'-triphosphoryl-3',4'-trihydroxy-2'-oxopentyl)-amino-4-oxopyrimidine <=> 7,8-Dihydroneopterin 3'-triphosphate. 7,8-Dihydroneopterin 3'-triphosphate + H2O <=> 2,5-Diamino-6-(5'-triphosphoryl-3',4'-trihydroxy-2'-oxopentyl)-amino-4-oxopyrimidine (R04639, EC 3.5.4.16). Catalysed by GTP cyclohydrolase IA: folE.
(5) 7,8-Dihydroneopterin 3'-triphosphate <=> Dihydroneopterin phosphate. 7,8-Dihydroneopterin 3'-triphosphate + H2O <=> Dihydroneopterin phosphate + Diphosphate (R04638, EC 3.6.1.67). Catalysed by dihydroneopterin triphosphate diphosphatase: nudB (ECUMN_2163).
(6) Dihydroneopterin phosphate <=> 7,8-Dihydroneopterin. Reaction R04621. No gene is listed for this step.
Alternative to steps 5-6: 7,8-Dihydroneopterin 3'-triphosphate <=> 7,8-Dihydroneopterin. 7,8-Dihydroneopterin 3'-triphosphate + 3 H2O <=> 7,8-Dihydroneopterin + 3 Orthophosphate (R04620, EC 3.1.3.1). Catalysed by alkaline phosphatase: phoA (ECUMN_0421).
(7) 7,8-Dihydroneopterin <=> 6-(Hydroxymethyl)-7,8-dihydropterin. 7,8-Dihydroneopterin <=> Glycolaldehyde + 6-(Hydroxymethyl)-7,8-dihydropterin (R03504, EC 4.1.2.25). Catalysed by 7,8-dihydroneopterin aldolase/epimerase/oxygenase: folB (ECUMN_3541).
(8) 6-(Hydroxymethyl)-7,8-dihydropterin <=> 6-Hydroxymethyl-7,8-dihydropterin diphosphate. ATP + 6-(Hydroxymethyl)-7,8-dihydropterin <=> AMP + 6-Hydroxymethyl-7,8-dihydropterin diphosphate (R03503, EC 2.7.6.3). Catalysed by 2-amino-4-hydroxy-6-hydroxymethyldihydropteridine diphosphokinase: folK (ECUMN_0139).
(9) From the product of step 7: 6-(Hydroxymethyl)-7,8-dihydropterin <=> Dihydropteroate. 6-(Hydroxymethyl)-7,8-dihydropterin + 4-Aminobenzoate <=> Dihydropteroate + H2O (R03066, EC 2.5.1.15). Catalysed by dihydropteroate synthase: folP (ECUMN_3657); dihydropteroate synthase type 1: sulI (ECUMN_4820).
(10) From the product of step 8: 6-Hydroxymethyl-7,8-dihydropterin diphosphate <=> Dihydropteroate. 6-Hydroxymethyl-7,8-dihydropterin diphosphate + 4-Aminobenzoate <=> Diphosphate + Dihydropteroate (R03067, EC 2.5.1.15). Catalysed by dihydropteroate synthase: folP; dihydropteroate synthase type 1: sulI.
(11) Dihydropteroate <=> Dihydrofolate. ATP + Dihydropteroate + L-Glutamate <=> ADP + Orthophosphate + Dihydrofolate (R02237, EC 6.3.2.12, 6.3.2.17). Catalysed by dihydrofolate synthase / folylpolyglutamate synthase: folC (ECUMN_2655).
(12) Dihydrofolate <=> Tetrahydrofolate. Tetrahydrofolate + NAD+ <=> Dihydrofolate + NADH + H+ (R00936, EC 1.5.1.3). Catalysed by dihydrofolate reductase: folA (ECUMN_0050); dihydromonapterin reductase / dihydrofolate reductase: folM (ECUMN_1894). Alternatively: Tetrahydrofolate + NADP+ <=> Dihydrofolate + NADPH + H+ (R00939, EC 1.5.1.3). Catalysed by dihydrofolate reductase: folA; dihydromonapterin reductase / dihydrofolate reductase: folM.

## Citrate cycle (TCA cycle, Krebs cycle) (module M00009, complete in this genome)
(1) Acetyl-CoA + Oxaloacetate <=> Citrate. Citrate + CoA <=> Acetyl-CoA + H2O + Oxaloacetate (R00351, EC 2.3.3.1, 2.3.3.5). Catalysed by citrate synthase: gltA (ECUMN_0798); 2-methylcitrate synthase: prpC (ECUMN_0376).
(2) Citrate <=> Isocitrate. Citrate <=> cis-Aconitate + H2O (R01325, EC 4.2.1.3). Catalysed by aconitate hydratase 2 / 2-methylisocitrate dehydratase: acnB (ECUMN_0115); aconitate hydratase A / 2-methylisocitrate dehydratase: acnA (ECUMN_1578). Then: Isocitrate <=> cis-Aconitate + H2O (R01900, EC 4.2.1.3). Catalysed by aconitate hydratase 2 / 2-methylisocitrate dehydratase: acnB; aconitate hydratase A / 2-methylisocitrate dehydratase: acnA. Alternatively: Citrate <=> Isocitrate (R01324, EC 4.2.1.3). Catalysed by aconitate hydratase 2 / 2-methylisocitrate dehydratase: acnB; aconitate hydratase A / 2-methylisocitrate dehydratase: acnA.
(3) Isocitrate <=> 2-Oxoglutarate. Isocitrate + NADP+ <=> Oxalosuccinate + NADPH + H+ (R01899, EC 1.1.1.42). Catalysed by isocitrate dehydrogenase: icd (ECUMN_1380). Then: Oxalosuccinate <=> 2-Oxoglutarate + CO2 (R00268, EC 1.1.1.42). Catalysed by isocitrate dehydrogenase: icd. Alternatively: Isocitrate + NADP+ <=> 2-Oxoglutarate + CO2 + NADPH + H+ (R00267, EC 1.1.1.42). Catalysed by isocitrate dehydrogenase: icd.
(4) 2-Oxoglutarate + Enzyme N6-(lipoyl)lysine => [Dihydrolipoyllysine-residue succinyltransferase] S-succinyldihydrolipoyllysine. 2-Oxoglutarate + Thiamin diphosphate <=> 3-Carboxy-1-hydroxypropyl-ThPP + CO2 (R00621, EC 1.2.4.2). Catalysed by 2-oxoglutarate dehydrogenase E1 component: sucA (ECUMN_0803). Then: 3-Carboxy-1-hydroxypropyl-ThPP + Enzyme N6-(lipoyl)lysine <=> [Dihydrolipoyllysine-residue succinyltransferase] S-succinyldihydrolipoyllysine + Thiamin diphosphate (R03316, EC 1.2.4.2). Catalysed by 2-oxoglutarate dehydrogenase E1 component: sucA. Alternatively: 2-Oxoglutarate + Enzyme N6-(lipoyl)lysine <=> [Dihydrolipoyllysine-residue succinyltransferase] S-succinyldihydrolipoyllysine + CO2 (R01700, EC 1.2.4.2). Catalysed by 2-oxoglutarate dehydrogenase E1 component: sucA.
(5) [Dihydrolipoyllysine-residue succinyltransferase] S-succinyldihydrolipoyllysine => Succinyl-CoA + Enzyme N6-(dihydrolipoyl)lysine. Succinyl-CoA + Enzyme N6-(dihydrolipoyl)lysine <=> CoA + [Dihydrolipoyllysine-residue succinyltransferase] S-succinyldihydrolipoyllysine (R02570, EC 2.3.1.61). Catalysed by 2-oxoglutarate dehydrogenase E2 component (dihydrolipoamide succinyltransferase): sucB (ECUMN_0804).
(6) Enzyme N6-(dihydrolipoyl)lysine <=> Enzyme N6-(lipoyl)lysine. Enzyme N6-(dihydrolipoyl)lysine + NAD+ <=> Enzyme N6-(lipoyl)lysine + NADH + H+ (R07618, EC 1.8.1.4). Catalysed by dihydrolipoyl dehydrogenase: lpd (ECUMN_0113).
(7) Succinyl-CoA <=> Succinate. ATP + Succinate + CoA <=> ADP + Orthophosphate + Succinyl-CoA (R00405, EC 6.2.1.5). Catalysed by succinyl-CoA synthetase alpha subunit: sucD (ECUMN_0806); succinyl-CoA synthetase beta subunit: sucC (ECUMN_0805).
(8) Succinate <=> Fumarate. Quinone + Succinate <=> Hydroquinone + Fumarate (R02164, EC 1.3.5.1). Catalysed by succinate dehydrogenase flavoprotein subunit: sdhA (ECUMN_0801); succinate dehydrogenase iron-sulfur subunit: sdhB (ECUMN_0802); succinate dehydrogenase cytochrome b subunit: sdhC (ECUMN_0799); succinate dehydrogenase membrane anchor subunit: sdhD (ECUMN_0800); succinate dehydrogenase flavoprotein subunit: frdA (ECUMN_4690); succinate dehydrogenase iron-sulfur subunit: frdB (ECUMN_4689); succinate dehydrogenase subunit C: frdC (ECUMN_4688); succinate dehydrogenase subunit D: frdD (ECUMN_4687).
(9) Fumarate <=> (S)-Malate. (S)-Malate <=> Fumarate + H2O (R01082, EC 4.2.1.2). Catalysed by fumarate hydratase D: ydhZ (ECUMN_1964); fumarate hydratase, class I: ECUMN_0810, fumA (ECUMN_1901), fumB (ECUMN_4654); fumarate hydratase, class II: fumC (ECUMN_1900); fumarate hydratase E: yggD (ECUMN_3279).
(10) (S)-Malate <=> Oxaloacetate. (S)-Malate + NAD+ <=> Oxaloacetate + NADH + H+ (R00342, EC 1.1.1.37). Catalysed by malate dehydrogenase: mdh (ECUMN_3710). Alternatively: (S)-Malate + Quinone <=> Oxaloacetate + Hydroquinone (R00361, EC 1.1.5.4). Catalysed by malate dehydrogenase (quinone): mqo (ECUMN_2546).

## De novo purine biosynthesis, PRPP + glutamine => IMP (module M00048, complete in this genome)
(1) 5-Phospho-alpha-D-ribose 1-diphosphate + L-Glutamine <=> 5-Phosphoribosylamine. 5-Phosphoribosylamine + Diphosphate + L-Glutamate <=> L-Glutamine + 5-Phospho-alpha-D-ribose 1-diphosphate + H2O (R01072, EC 2.4.2.14). Catalysed by amidophosphoribosyltransferase: purF (ECUMN_2652).
(2) 5-Phosphoribosylamine <=> 5'-Phosphoribosylglycinamide. ATP + 5-Phosphoribosylamine + Glycine <=> ADP + Orthophosphate + 5'-Phosphoribosylglycinamide (R04144, EC 6.3.4.13). Catalysed by phosphoribosylamine---glycine ligase: purD (ECUMN_4529).
(3) 5'-Phosphoribosylglycinamide <=> 5'-Phosphoribosyl-N-formylglycinamide. 10-Formyltetrahydrofolate + 5'-Phosphoribosylglycinamide <=> Tetrahydrofolate + 5'-Phosphoribosyl-N-formylglycinamide (R04325, EC 2.1.2.2). Catalysed by phosphoribosylglycinamide formyltransferase 1: purN (ECUMN_2814). Alternatively: Formate + ATP + 5'-Phosphoribosylglycinamide <=> ADP + Orthophosphate + 5'-Phosphoribosyl-N-formylglycinamide (R06974, EC 6.3.1.21). Catalysed by phosphoribosylglycinamide formyltransferase 2: purT (ECUMN_2146).
(4) 5'-Phosphoribosyl-N-formylglycinamide <=> 2-(Formamido)-N1-(5'-phosphoribosyl)acetamidine. ATP + 5'-Phosphoribosyl-N-formylglycinamide + L-Glutamine + H2O <=> ADP + Orthophosphate + 2-(Formamido)-N1-(5'-phosphoribosyl)acetamidine + L-Glutamate (R04463, EC 6.3.5.3). Catalysed by phosphoribosylformylglycinamidine synthase: purL (ECUMN_2877).
(5) 2-(Formamido)-N1-(5'-phosphoribosyl)acetamidine <=> Aminoimidazole ribotide. ATP + 2-(Formamido)-N1-(5'-phosphoribosyl)acetamidine <=> ADP + Orthophosphate + Aminoimidazole ribotide (R04208, EC 6.3.3.1). Catalysed by phosphoribosylformylglycinamidine cyclo-ligase: purM (ECUMN_2813).
(6) Aminoimidazole ribotide <=> 5-Carboxyamino-1-(5-phospho-D-ribosyl)imidazole. ATP + Aminoimidazole ribotide + HCO3- <=> ADP + Orthophosphate + 5-Carboxyamino-1-(5-phospho-D-ribosyl)imidazole (R07404, EC 6.3.4.18). Catalysed by 5-(carboxyamino)imidazole ribonucleotide synthase: purK (ECUMN_0562).
(7) 5-Carboxyamino-1-(5-phospho-D-ribosyl)imidazole <=> 1-(5-Phospho-D-ribosyl)-5-amino-4-imidazolecarboxylate (R07405, EC 5.4.99.18). Catalysed by 5-(carboxyamino)imidazole ribonucleotide mutase: purE (ECUMN_0563).
(8) 1-(5-Phospho-D-ribosyl)-5-amino-4-imidazolecarboxylate <=> 1-(5'-Phosphoribosyl)-5-amino-4-(N-succinocarboxamide)-imidazole. ATP + 1-(5-Phospho-D-ribosyl)-5-amino-4-imidazolecarboxylate + L-Aspartate <=> ADP + Orthophosphate + 1-(5'-Phosphoribosyl)-5-amino-4-(N-succinocarboxamide)-imidazole (R04591, EC 6.3.2.6). Catalysed by phosphoribosylaminoimidazole-succinocarboxamide synthase: purC (ECUMN_2789).
(9) 1-(5'-Phosphoribosyl)-5-amino-4-(N-succinocarboxamide)-imidazole <=> 1-(5'-Phosphoribosyl)-5-amino-4-imidazolecarboxamide. 1-(5'-Phosphoribosyl)-5-amino-4-(N-succinocarboxamide)-imidazole <=> Fumarate + 1-(5'-Phosphoribosyl)-5-amino-4-imidazolecarboxamide (R04559, EC 4.3.2.2). Catalysed by adenylosuccinate lyase: purB (ECUMN_1375).
